One subsystem of Listeria monocytogenes ATCC 19117 (complicatedZ/CGP), a genome-scale metabolic model of Listeria monocytogenes ATCC 19117: 19 reactions and 20 genes.

1. L-aspartate oxidase, EC 1.4.3.16
   L-aspartate + H2O + O2 => Hydrogen peroxide + Ammonium + Oxaloacetate  (cytosol)
   Genes: WP_003725772.1 or ATE45_RS12755
   MetaNetX MNXR81763

2. L-aspartate oxidase, EC 1.4.3.16
   L-aspartate + Fumarate => H+ + Iminoaspartate + Succinate  (cytosol)

3. quinolinate synthase, EC 4.1.99.-
   Dihydroxyacetone phosphate + Iminoaspartate => 2 H2O + phosphate + quinolinate(2-)  (cytosol)
   Genes: 882095.3.2043.peg
   MetaNetX MNXR84092

4. Nicotinate-Nucleotide Diphosphorylase (Carboxylating), EC 2.4.2.19
   2 H+ + 5-Phospho-alpha-D-ribose 1-diphosphate + quinolinate(2-) => CO2 + Nicotinate D-ribonucleotide + Diphosphate  (cytosol)
   Genes: 882095.3.2042.peg
   Rhea 12736; KEGG R03348; MetaNetX MNXR101980

5. Nicotinate-Nucleotide Adenylyltransferase, EC 2.7.7.1, 2.7.7.18
   ATP + H+ + Nicotinate D-ribonucleotide => Deamino-NAD+ + Diphosphate  (cytosol)
   Genes: 882095.3.1508_4.peg
   Rhea 22863; KEGG R03005; MetaNetX MNXR101978

6. NAD synthase (nh3), EC 6.3.1.5, 6.3.5.1
   ATP + Deamino-NAD+ + Ammonium => AMP + H+ + NAD+ + Diphosphate  (cytosol)
   Genes: 882095.3.1119.peg
   Rhea 21191; KEGG R00189; MetaNetX MNXR101897

7. Nicotinate-nucleotide dimethylbenzimidazole phosphoribosyltransferase, EC 2.4.2.21
   5,6-Dimethylbenzimidazole + Nicotinate D-ribonucleotide => N1-(5-Phospho-alpha-D-ribosyl)-5,6-dimethylbenzimidazole + H+ + Nicotinate  (cytosol)
   MetaNetX MNXR3837

8. NAPRTase, EC 2.4.2.11
   H+ + Nicotinate + 5-Phospho-alpha-D-ribose 1-diphosphate => Nicotinate D-ribonucleotide + Diphosphate  (cytosol)
   Genes: ATE45_RS08050 or WP_003721509.1
   MetaNetX MNXR101910

9. Nicotinate D-Ribonucleotide Phosphohydrolase, EC 3.1.3.-, 3.1.3.5
   H2O + Nicotinate D-ribonucleotide => Nicotinate D-ribonucleoside + phosphate  (cytosol)
   Genes: ATE45_RS03195
   Rhea 30938; KEGG R03346; MetaNetX MNXR102027

10. nucleotide phosphatase, EC 2.4.2.1
   H+ + Nicotinate + alpha-D-Ribose 1-phosphate <=> Nicotinate D-ribonucleoside + phosphate  (cytosol)
   Genes: (ATE45_RS11940 or ATE45_RS12435) or (WP_003730814.1 or WP_003723411.1)
   MetaNetX MNXR3856

11. L-aspartate oxidase, EC 1.4.3.16
   L-aspartate + O2 => Hydrogen peroxide + H+ + Iminoaspartate  (cytosol)
   Genes: 882095.3.2041.peg
   MetaNetX MNXR81767

12. Aldehyde:Oxygen Oxidoreductase, EC 1.2.3.1
   1-methylnicotinamide + H2O + O2 => N1-Methyl-4-Pyridone-5-Carboxamide + Hydrogen peroxide + H+  (cytosol)
   Genes: WP_003734728.1
   KEGG R04085

13. Aldehyde:Oxygen Oxidoreductase, EC 1.2.3.1
   1-methylnicotinamide + H2O + O2 => N1-Methyl-2-Pyridone-5-Carboxamide + Hydrogen peroxide + H+  (cytosol)
   Genes: WP_003734728.1
   KEGG R08408

14. NAD Kinase, EC 2.7.1.23
   ATP + NAD+ => ADP + H+ + NADP+  (cytosol)
   Genes: ATE45_RS07460
   Rhea 18632; KEGG R00104; MetaNetX MNXR101882

15. NAD kinase (dTTP), EC 2.7.1.23
   dTTP + NAD+ => dTDP + H+ + NADP+  (cytosol)
   Genes: ATE45_RS07460
   MetaNetX MNXR94325

16. nicotinamide-nucleotide adenylyltransferase, EC 2.7.7.1, 2.7.7.18
   ATP + H+ + NMN => NAD+ + Diphosphate  (cytosol)
   Genes: ATE45_RS09955
   Rhea 21363; KEGG R00137; MetaNetX MNXR95841

17. NMN phosphatase, EC 3.1.3.2
   ADP + H+ + NMN => ATP + N-Ribosylnicotinamide  (cytosol)
   Genes: ATE45_RS06310 or ATE45_RS09160
   MetaNetX MNXR4644

18. Purine-Nucleoside Phosphorylase, EC 2.4.2.-, 2.4.2.1
   phosphate + N-Ribosylnicotinamide <=> H+ + Nicotinamide + alpha-D-Ribose 1-phosphate  (cytosol)
   Genes: (ATE45_RS12435 or ATE45_RS11940) or ATE45_RS12435 or (WP_003730814.1 or WP_003723411.1)
   KEGG R02294; MetaNetX MNXR103048

19. nicotinamidase, EC 3.5.1.19
   H2O + Nicotinamide => Nicotinate + Ammonium  (cytosol)
   Genes: ATE45_RS00975
   MetaNetX MNXR83458

Genes: WP_003725772.1, ATE45_RS12755, 882095.3.2041.peg, WP_003734728.1, ATE45_RS07460, 882095.3.1119.peg, ATE45_RS08050, WP_003721509.1, ATE45_RS09955, ATE45_RS06310, ATE45_RS09160, ATE45_RS00975, 882095.3.1508_4.peg, 882095.3.2042.peg, ATE45_RS11940, ATE45_RS12435, WP_003730814.1, WP_003723411.1, ATE45_RS03195, 882095.3.2043.peg

Subsystem: NAD metabolism